Glyoxylate and dicarboxylate metabolism in an organism or community that the file does not name
Subsystem of SRR9222279.asm1 (Gibbons-Lab/2021_microbiome_course_data), a genome-scale metabolic model of an organism or community that the file does not name. It holds 4 reactions and 3 genes.
The model file names no subsystems; reactions are grouped by the subsystem or pathway that their identifiers have in BiGG, VMH, KEGG or MetaCyc, so a group may be only a fragment of its pathway.

reaction | equation | compartment | EC | gene rule | PMID
DDPGA: 2-dehydro-3-deoxy-phosphogluconate aldolase | 4 Hydroxy 2 oxoglutarate <-> Glyoxylate + Pyruvate | cytosol | 4.1.3.16, 4.1.3.42 | - | -
GLXO1: Glyoxylate oxidase | Glyoxylate + H2O + NAD+ -> 2 H+ + NADH + Oxalate | cytosol | - | k141_28_24 | -
SPT_syn: Serine-glyoxilate aminotransferase | Glyoxylate + L-Serine <-> Glycine + Hydroxypyruvate | cytosol | 2.6.1.45 | - | -
HBCHLR: (3R)-3-Hydroxybutanoyl-CoA hydro-lyase | (R)-3-Hydroxybutyryl-CoA <-> Crotonoyl-CoA + H2O | cytosol | 4.2.1.55 | k141_38_69 or k141_38_70 | -